Tyrosine metabolism in Dorea longicatena DSM 13814
Subsystem of AGORA 1.03 Dorea longicatena DSM 13814, a genome-scale metabolic model of Dorea longicatena DSM 13814. It holds 3 reactions and 2 genes.

1. prephenate dehydrogenase (PPND), EC 1.3.1.12
   Nicotinamide adenine dinucleotide + Prephenate → 3-(4-hydroxyphenyl)pyruvate + carbon dioxide + Nicotinamide adenine dinucleotide - reduced  (cytosol)
   Genes: 411462.6.peg.218

2. Tyrosine Transaminase (TYRTA), EC 2.6.1.1, 2.6.1.5, 2.6.1.57
   2-Oxoglutarate + L-tyrosine ⇌ 3-(4-hydroxyphenyl)pyruvate + L-glutamate(1-)  (cytosol)
   Genes: 411462.6.peg.2708

3. PrephenateNADP+ oxidoreductase(decarboxylating) (PPND2), EC 1.3.1.13
   Nicotinamide adenine dinucleotide phosphate + Prephenate → 3-(4-hydroxyphenyl)pyruvate + carbon dioxide + Nicotinamide adenine dinucleotide phosphate - reduced  (cytosol)
   Genes: 411462.6.peg.218